filtered-Reactions.tbl (DriesClose/Validation-PaRMMoSaHN): fatty acid salvage
Organism: an organism or community that the file does not name
38 reactions and 6 genes.

- CoA + 3-Oxoadipyl-CoA → Acetyl-CoA + Succinyl-CoA in the cytosol. Succinyl-CoA:acetyl-CoA C-acyltransferase (EC 2.3.1.9, 2.3.1.16), encoded by NOEMGP_10645 or NOEMGP_14215 or NOEMGP_15040.
- Acetyl-CoA + Propionyl-CoA ⇌ CoA + 2-Methylacetoacetyl-CoA in the cytosol. acetyl-CoA:propanoyl-CoA 2-C-acetyltransferase (EC 2.3.1.9, 2.3.1.16), encoded by NOEMGP_10645 or NOEMGP_14215 or NOEMGP_15040.
- Acetyl-CoA + Butyryl-CoA ⇌ CoA + 3-Oxohexanoyl-CoA in the cytosol. butanoyl-CoA:acetyl-CoA C-butanoyltransferase (EC 2.3.1.9, 2.3.1.16), encoded by NOEMGP_10645 or NOEMGP_14215 or NOEMGP_15040.
- NAD + (S)-Hydroxyhexanoyl-CoA ⇌ H+ + NADH + 3-Oxohexanoyl-CoA in the cytosol. (S)-Hydroxyhexanoyl-CoA:NAD+ oxidoreductase (EC 1.1.1.35), encoded by NOEMGP_10635 or NOEMGP_14205 or NOEMGP_15045.
- Acetyl-CoA + Octanoyl-CoA ⇌ CoA + 3-Oxodecanoyl-CoA in the cytosol. Octanoyl-CoA:acetyl-CoA C-acyltransferase (EC 2.3.1.9, 2.3.1.16), encoded by NOEMGP_10645 or NOEMGP_14215 or NOEMGP_15040.
- NAD + (S)-Hydroxydecanoyl-CoA ⇌ H+ + NADH + 3-Oxodecanoyl-CoA in the cytosol. (S)-Hydroxydecanoyl-CoA:NAD+ oxidoreductase (EC 1.1.1.35), encoded by NOEMGP_10635 or NOEMGP_14205 or NOEMGP_15045.
- Acetyl-CoA + Myristoyl-CoA ⇌ CoA + 3-Oxopalmitoyl-CoA in the cytosol. myristoyl-CoA:acetylCoA C-myristoyltransferase (EC 2.3.1.9, 2.3.1.16), encoded by NOEMGP_10645 or NOEMGP_14215 or NOEMGP_15040.
- NAD + (S)-3-Hydroxyhexadecanoyl-CoA ⇌ H+ + NADH + 3-Oxopalmitoyl-CoA in the cytosol. (S)-3-Hydroxyhexadecanoyl-CoA:NAD+ oxidoreductase (EC 1.1.1.35), encoded by NOEMGP_10635 or NOEMGP_14205 or NOEMGP_15045.
- Acetyl-CoA + Decanoyl-CoA ⇌ CoA + 3-Oxododecanoyl-CoA in the cytosol. Decanoyl-CoA:acetyl-CoA C-acyltransferase (EC 2.3.1.9, 2.3.1.16), encoded by NOEMGP_10645 or NOEMGP_14215 or NOEMGP_15040.
- NAD + (S)-3-Hydroxydodecanoyl-CoA ⇌ H+ + NADH + 3-Oxododecanoyl-CoA in the cytosol. (S)-3-Hydroxydodecanoyl-CoA:NAD+ oxidoreductase (EC 1.1.1.35), encoded by NOEMGP_10635 or NOEMGP_14205 or NOEMGP_15045.
- Acetyl-CoA + Hexanoyl-CoA ⇌ CoA + 3-Oxooctanoyl-CoA in the cytosol. Hexanoyl-CoA:acetyl-CoA C-acyltransferase (EC 2.3.1.9, 2.3.1.16), encoded by NOEMGP_10645 or NOEMGP_14215 or NOEMGP_15040.
- NAD + (S)-Hydroxyoctanoyl-CoA ⇌ H+ + NADH + 3-Oxooctanoyl-CoA in the cytosol. (S)-Hydroxyoctanoyl-CoA:NAD+ oxidoreductase (EC 1.1.1.35), encoded by NOEMGP_10635 or NOEMGP_14205 or NOEMGP_15045.
- CoA + Benzoyl acetyl-CoA ⇌ H+ + Acetyl-CoA + Benzoyl-CoA in the cytosol. rxn03796 (EC 2.3.1.9, 2.3.1.16), encoded by NOEMGP_10645 or NOEMGP_14215 or NOEMGP_15040.
- Acetyl-CoA + Acyl-CoA ⇌ CoA + 3-Oxoacyl-CoA in the cytosol. Acyl-CoA:acetyl-CoA C-acyltransferase (EC 2.3.1.9, 2.3.1.16), encoded by NOEMGP_10645 or NOEMGP_14215 or NOEMGP_15040.
- NAD + (S)-3-Hydroxyacyl-CoA ⇌ H+ + NADH + 3-Oxoacyl-CoA in the cytosol. (3S)-3-Hydroxyacyl-CoA:NAD+ oxidoreductase (EC 1.1.1.35), encoded by NOEMGP_10635 or NOEMGP_14205 or NOEMGP_15045.
- Acetyl-CoA + Lauroyl-CoA ⇌ CoA + 3-Oxotetradecanoyl-CoA in the cytosol. Lauroyl-CoA:acetyl-CoA C-acyltransferase (EC 2.3.1.9, 2.3.1.16), encoded by NOEMGP_10645 or NOEMGP_14215 or NOEMGP_15040.
- H+ + NADH + 3-Oxotetradecanoyl-CoA → NAD + (S)-3-Hydroxytetradecanoyl-CoA in the cytosol. (S)-3-Hydroxytetradecanoyl-CoA:NAD+ oxidoreductase (EC 1.1.1.35), encoded by NOEMGP_10635 or NOEMGP_14205 or NOEMGP_15045.
- Acetyl-CoA + OPC6-CoA ⇌ CoA + 3-Oxo-OPC8-CoA in the cytosol. rxn07681 (EC 2.3.1.9, 2.3.1.16), encoded by NOEMGP_10645 or NOEMGP_14215 or NOEMGP_15040.
- NAD + 3-Hydroxy-OPC8-CoA ⇌ H+ + NADH + 3-Oxo-OPC8-CoA in the cytosol. rxn07680 (EC 1.1.1.35), encoded by NOEMGP_10635 or NOEMGP_14205 or NOEMGP_15045.
- Acetyl-CoA + OPC4-CoA ⇌ CoA + 3-Oxo-OPC6-CoA in the cytosol. rxn07685 (EC 2.3.1.9, 2.3.1.16), encoded by NOEMGP_10645 or NOEMGP_14215 or NOEMGP_15040.
- NAD + 3-Hydroxy-OPC6-CoA ⇌ H+ + NADH + 3-Oxo-OPC6-CoA in the cytosol. rxn07684 (EC 1.1.1.35), encoded by NOEMGP_10635 or NOEMGP_14205 or NOEMGP_15045.
- Acetyl-CoA + (+)-7-Isojasmonic acid CoA ⇌ CoA + 3-Oxo-OPC4-CoA in the cytosol. rxn07689 (EC 2.3.1.9, 2.3.1.16), encoded by NOEMGP_10645 or NOEMGP_14215 or NOEMGP_15040.
- NAD + 3-Hydroxy-OPC4-CoA ⇌ H+ + NADH + 3-Oxo-OPC4-CoA in the cytosol. rxn07688 (EC 1.1.1.35), encoded by NOEMGP_10635 or NOEMGP_14205 or NOEMGP_15045.
- Acetyl-CoA + (4Z,7Z,10Z,13Z,16Z,19Z)-Docosahexaenoyl-CoA ⇌ CoA + (6Z,9Z,12Z,15Z,18Z,21Z)-3-Oxotetracosahexa-6,9,12,15,18,21-enoyl-CoA in the cytosol. rxn07727 (EC 2.3.1.9, 2.3.1.16), encoded by NOEMGP_10645 or NOEMGP_14215 or NOEMGP_15040.
- Acetyl-CoA + (4Z,7Z,10Z,13Z,16Z)-Docosapentaenoyl-CoA ⇌ CoA + (6Z,9Z,12Z,15Z,18Z)-3-Oxotetracosapenta-6,9,12,15,18-enoyl-CoA in the cytosol. rxn07743 (EC 2.3.1.9, 2.3.1.16), encoded by NOEMGP_10645 or NOEMGP_14215 or NOEMGP_15040.
- CoA + 7-Methyl-3-oxo-6-octenoyl-CoA ⇌ Acetyl-CoA + 5-Methylhex-4-enoyl-CoA in the cytosol. 7-methyl-3-oxo-6-octenoyl-CoA:acetyl-CoA C-acyltransferase (EC 2.3.1.9, 2.3.1.16), encoded by NOEMGP_10645 or NOEMGP_14215 or NOEMGP_15040.
- CoA + 5-Methyl-3-oxo-4-hexenoyl-CoA ⇌ H+ + Acetyl-CoA + Dimethylacryloyl-CoA in the cytosol. 3-methylcrotonyl-CoA:acetyl-CoA C-acyltransferase (EC 2.3.1.9, 2.3.1.16), encoded by NOEMGP_10645 or NOEMGP_14215 or NOEMGP_15040.
- NAD + (S)-3-Hydroxybutyryl-CoA ⇌ H+ + NADH + Acetoacetyl-CoA in the cytosol. (S)-3-Hydroxybutanoyl-CoA:NAD+ oxidoreductase (EC 1.1.1.35), encoded by NOEMGP_10635 or NOEMGP_14205 or NOEMGP_15045.
- NAD + 3alpha,7alpha,24-Trihydroxy-5beta-cholestanoyl-CoA ⇌ H+ + NADH + 3alpha,7alpha-Dihydroxy-5beta-24-oxocholestanoyl-CoA in the cytosol. 3alpha,7alpha,24-trihydroxy-5beta-cholestanoyl-CoA:NAD+ oxidoreductase (EC 1.1.1.35), encoded by NOEMGP_10635 or NOEMGP_14205 or NOEMGP_15045.
- CoA + 3alpha,7alpha-Dihydroxy-5beta-24-oxocholestanoyl-CoA → Propionyl-CoA + Chenodeoxyglycocholoyl-CoA in the cytosol. acetyl-CoA C-acyltransferase, putative / 3-ketoacyl-CoA thiolase, putative (EC 2.3.1.9, 2.3.1.16), encoded by NOEMGP_10645 or NOEMGP_14215 or NOEMGP_15040.
- NAD + 3alpha,7alpha,12alpha,24-Tetrahydroxy-5beta-cholestanoyl-CoA ⇌ H+ + NADH + 3alpha,7alpha,12alpha-Trihydroxy-5beta-24-oxocholestanoyl-CoA in the cytosol. 3alpha,7alpha,12alpha,24-tetrahydroxy-5beta-cholestanoyl-CoA:NAD+ oxidoreductase (EC 1.1.1.35), encoded by NOEMGP_10635 or NOEMGP_14205 or NOEMGP_15045.
- NAD + (24R,25R)-3alpha,7alpha,12alpha,24-Tetrahydroxy-5beta-cholestan-26- oyl-CoA ⇌ H+ + NADH + 3alpha,7alpha,12alpha-Trihydroxy-5beta-24-oxocholestanoyl-CoA in the cytosol. 3alpha,7alpha,12alpha,24-tetrahydroxy-5beta-cholestanoyl-CoA:NAD+ oxidoreductase (EC 1.1.1.35), encoded by NOEMGP_10635 or NOEMGP_14205 or NOEMGP_15045.
- NAD + (Hydroxymethylphenyl)succinyl-CoA ⇌ H+ + NADH + Benzoylsuccinyl-CoA in the cytosol. (3S)-3-Hydroxyacyl-CoA:NAD+ oxidoreductase (EC 1.1.1.35), encoded by NOEMGP_10635 or NOEMGP_14205 or NOEMGP_15045.
- H+ + NADH + 3-Oxoadipyl-CoA → NAD + (3S)-3-Hydroxyadipyl-CoA in the cytosol. (S)-3-hydroxyacyl-CoA:NAD+ oxidoreductase (EC 1.1.1.35), encoded by NOEMGP_10635 or NOEMGP_14205 or NOEMGP_15045.
- NAD + 3-Hydroxy-5-methylhex-4-enoyl-CoA ⇌ H+ + NADH + 5-Methyl-3-oxo-4-hexenoyl-CoA in the cytosol. 3-hydroxy-5-methylhex-4-enoyl-CoA:NAD+ oxidoreductase (EC 1.1.1.35), encoded by NOEMGP_10635 or NOEMGP_14205 or NOEMGP_15045.
- NAD + (S)-3-Hydroxyoctadecanoyl-CoA → H+ + NADH + 3-Oxostearoyl-CoA in the cytosol. 3-hydroxyacyl-CoA dehydrogenase (3-oxooctadecanoyl-CoA) (EC 1.1.1.35), encoded by NOEMGP_10635 or NOEMGP_14205 or NOEMGP_15045.
- CoA + 3-Oxostearoyl-CoA → H+ + Acetyl-CoA + Palmitoyl-CoA in the cytosol. 3-ketoacyl-CoA thiolase (EC 2.3.1.9, 2.3.1.16), encoded by NOEMGP_10645 or NOEMGP_14215 or NOEMGP_15040.
- NAD + (2R)-3-hydroxy-2-methylpropanoate ⇌ H+ + NADH + (2S)-2-methyl-3-oxopropanoate in the cytosol. 3-Hydroxy-2-methylpropanoate:NAD+ oxidoreductase (EC 1.1.1.35), encoded by NOEMGP_10635 or NOEMGP_14205 or NOEMGP_15045.

Genes: NOEMGP_10645, NOEMGP_14215, NOEMGP_15040, NOEMGP_10635, NOEMGP_14205, NOEMGP_15045